488.146 (emmamglass/reconstructor): Chloroalkane and chloroalkene degradation
Organism: Neisseria mucosa
4 reactions and 7 genes.
The model file names no subsystems; reactions are grouped by the subsystem or pathway that their identifiers have in BiGG, VMH, KEGG or MetaCyc, so a group may be only a fragment of its pathway.
Identifiers like nel:NELON_08170 are KEGG genes, often of other species, which seem to stand in for this genome's matching genes.

reaction | equation | compartment | EC | gene rule | PMID
rxn14089_c: cis-3-Chloro-2-propene-1-ol:NAD+ oxidoreductase | cis-3-Chloro-2-propene-1-ol + NAD ⇌ cis-3-Chloroallyl aldehyde + NADH + H+ | cytosol | 1.1.1.1 | nel:NELON_08170 or ret:RHE_PF00203 or std:SPPN_10495 or nfv:FAH67_08100 or nfv:FAH67_06175 | -
rxn06890_c: rxn06890 | H2O + cis-3-Chloroallyl aldehyde → cis-3-Chloroacrylic acid + 3 H+ | cytosol | 1.2.1.3 | nsf:FAH66_01885 | -
rxn06926_c: Reduced Ferredoxin:Acetylene Oxidoreductase (Atp-Hydrolysing) | Ethyne + H2O + ATP + H+ + Reducedferredoxin ⇌ Ethylene + ADP + Phosphate + Oxidizedferredoxin | cytosol | 1.18.6.1 | blab:EYS05_10025 | -
rxn03598_c: Chloroacetaldehyde:NAD+ oxidoreductase | 2-Chloroethanal + H2O + NAD ⇌ Chloroacetic acid + NADH + 2 H+ | cytosol | 1.2.1.-, 1.2.1.3 | nsf:FAH66_01885 | -